B_thetaiotaomicron_VPI5482 (cumbof/muODE): putrescine degradation I
Organism: an organism or community that the file does not name
5 reactions and 1 gene.

reaction | equation | compartment | EC | gene rule | PMID
rxn00653_c0: 3-aminopropanal:NAD+ oxidoreductase | 2 H+ + NADH + beta-Alanine <=> H2O + NAD + 3-Aminopropanal | cytosol | 1.2.1.3 | - | -
rxn00856_c0: putrescine:2-oxoglutarate aminotransferase | 2-Oxoglutarate + Putrescine => L-Glutamate + 4-Aminobutanal | cytosol | 2.6.1.82 | NC_004663_1_3859 | -
rxn07225_c0: diamine:2-oxoglutarate aminotransferase | H+ + 2-Oxoglutarate + alpha,omega-Diamine <=> L-Glutamate + omega-Aminoaldehyde | cytosol | 2.6.1.82 | NC_004663_1_3859 | -
rxn01851_c0: 4-aminobutanal:NAD+ 1-oxidoreductase | H2O + NAD + 4-Aminobutanal => 2 H+ + NADH + GABA | cytosol | 1.2.1.3 | - | -
rxn05118_c0: rxn05118 | 4-Aminobutanal <=> H2O + 1-Pyrroline | cytosol | 2.6.1.82 | NC_004663_1_3859 | -